Vitamin B12 metabolism in Prevotella amnii CRIS 21A A
Subsystem of AGORA2 Prevotella amnii CRIS 21A A, a genome-scale metabolic model of Prevotella amnii CRIS 21A A, version 2.01. It holds 6 reactions and 1 gene.
Reactions are grouped by the subsystem they have in other AGORA2 strains.

1. Cobinamide adenyltransferase, EC 2.5.1.17
   ATP + Cobinamide + proton <-> Adenosyl cobinamide + triphosphate(5-)  (cytoplasm)

2. Adenosyl cobinamide kinase, EC 2.7.1.156
   Adenosyl cobinamide + ATP -> Adenosyl cobinamide phosphate + ADP + proton  (cytoplasm)

3. Adenosyl cobinamide phosphate guanyltransferase, EC 2.7.1.156
   Adenosyl cobinamide phosphate + GTP + proton -> Adenosine-GDP-cobinamide + Diphosphate  (cytoplasm)

4. Adenosylcobalamin 5-phosphate synthase, EC 3.1.3.73
   Adenosine-GDP-cobinamide + N1-(alpha-D-ribosyl)-5,6-dimethylbenzimidazole -> Adenosylcobalamin + GMP + proton  (cytoplasm)

5. Oxygen Independent coproporphyrinogen-III oxidase, EC 1.3.99.22
   2 S-Adenosyl-L-methionine + Coproporphyrinogen III -> 2 Carbon dioxide + 2 5-Deoxyadenosine + 2 L-methionine + Protoporphyrinogen IX  (cytoplasm)
   Genes: hemN [HMPREF9018_RS09850]

6. alpha-ribazole 5-phosphate phosphatase, EC 3.1.3.-
   N1-(5-Phospho-alpha-D-ribosyl)-5,6-dimethylbenzimidazole + Water -> hydrogenphosphate + N1-(alpha-D-ribosyl)-5,6-dimethylbenzimidazole  (cytoplasm)